Tyrosine metabolism in Streptococcus mutans SM6
Subsystem of AGORA2 Streptococcus mutans SM6, a genome-scale metabolic model of Streptococcus mutans SM6, version 2.01. It holds 5 reactions and 14 genes.

reaction | equation | compartment | EC | gene rule | PMID
3, 4-Dihydroxyphenylethyleneglycol:NAD+ Oxidoreductase | 3,4-Dihydroxymandelaldehyde + H+ + NADH ⇌ 3,4-Dihydroxyphenylethyleneglycol + NAD+ | cytosol | 1.1.1.1 | SMU82_RS05815 or SMU82_RS02975 | -
prephenate dehydrogenase | NAD+ + Prephenate → 3-(4-hydroxyphenyl)pyruvate + CO2 + NADH | cytosol | 1.3.1.12 | 857119.3.40_15.peg | -
Tyrosine Transaminase | 2-Oxoglutarate + L-tyrosine ⇌ 3-(4-hydroxyphenyl)pyruvate + L-glutamate | cytosol | 2.6.1.1, 2.6.1.5, 2.6.1.57, 2.6.1.9 | 857119.3.1030_21.peg or 857119.3.1265_21.peg or 857119.3.1448_18.peg or 857119.3.1706_20.peg or 857119.3.707_21.peg | -
PrephenateNADP+ oxidoreductase(decarboxylating) | NADP+ + Prephenate → 3-(4-hydroxyphenyl)pyruvate + CO2 + NADPH | cytosol | 1.3.1.13 | WP_002296001.1 or SMU82_RS09170 | -
ATP:[protein]-L-tyrosine O-phosphotransferase (receptor-type) | ATP + H+ + Protein tyrosine ⇌ Protein Tyrosine Phosphate + ADP | cytosol | - | SMU82_RS01895 or WP_002283173.1 or WP_002263236.1 or WP_002296287.1 | -